Pyruvate metabolism in Achromobacter xylosoxidans
Subsystem of Achromobacter xylosoxidans GCA_900009115.1 (cristalzucsd/Achromobacter_xylosoxidans), a genome-scale metabolic model of Achromobacter xylosoxidans. It holds 10 reactions and 14 genes.
The model file names no subsystems; reactions are grouped by the subsystem or pathway that their identifiers have in BiGG, VMH, KEGG or MetaCyc, so a group may be only a fragment of its pathway.

1. Acetyl-CoA synthetase, EC 6.2.1.1
   Acetate + ATP + CoA -> Acetyl-CoA + Diphosphate + AMP  (cytoplasm)
   Genes: G_CUR65045__46__1 or G_CUR65015__46__1 or G_CUR64941__46__1 or G_CUR68060__46__1

2. Acetaldehyde dehydrogenase (acetylating), EC 1.2.1.10
   NAD+ + CoA + Acetaldehyde <-> H+ + Acetyl-CoA + NADH  (cytoplasm)
   Genes: G_CUR66445__46__1

3. Phosphotransacetylase, EC 2.3.1.8
   Acetyl-CoA + Phosphate <-> Acetyl phosphate + CoA  (cytoplasm)
   Genes: G_CUR64994__46__1 or G_CUR67376__46__1 or G_CUR67528__46__1 or G_CUR64994__46__1 or G_CUR67376__46__1 or G_CUR67528__46__1

4. Acetate kinase, EC 2.7.2.15, 2.7.2.1
   Acetate + ATP <-> Acetyl phosphate + ADP  (cytoplasm)
   Genes: G_CUR67539__46__1 or G_CUR67539__46__1

5. Pyruvate synthase
   2 Flavodoxin semi oxidized + Pyruvate + CoA <-> 2 Flavodoxin reduced + H+ + Acetyl-CoA + CO2  (cytoplasm)

6. Alcohol dehydrogenase (ethanol), EC 1.1.1.71, 1.1.1.1
   NAD+ + Ethanol <-> H+ + NADH + Acetaldehyde  (cytoplasm)
   Genes: G_CUR66445__46__1 or G_CUR67618__46__1 or G_CUR68696__46__1

7. Oxaloacetate decarboxylase, EC 4.1.1.3, 1.1.1.38, 1.1.1.40
   H+ + Oxaloacetate -> Pyruvate + CO2  (cytoplasm)
   Genes: G_CUR70464__46__1

8. Pyruvate formate lyase, EC 2.3.1.54
   Pyruvate + CoA -> Acetyl-CoA + Formate  (cytoplasm)

9. Formate-hydrogen lyase
   H+ + Formate -> Hydrogen + CO2  (cytoplasm)
   Genes: G_CUR65151__46__1 Closed in the default model.

10. D-lactate dehydrogenase, EC 1.1.1.28
   NAD+ + D-Lactate <-> H+ + Pyruvate + NADH  (cytoplasm)
   Genes: G_CUR68138__46__1